universe_draft (cdanielmachado/carveme): Cofactor and Prosthetic Group Biosynthesis (part 2 of 2)
Organism: an organism or community that the file does not name
278 reactions.
The model file names no subsystems; reactions are grouped by the subsystem or pathway that their identifiers have in BiGG, VMH, KEGG or MetaCyc, so a group may be only a fragment of its pathway.

reaction | equation | compartment | EC | gene rule | PMID
(L-seryl)adenylate synthase | ATP + H+ + L-Serine ⇌ Diphosphate + L-seryl-AMP | cytosol | - | - | -
ThDP adenylyl transferase | ADP + H+ + Thiamine diphosphate ⇌ Adenosine thiamine triphosphate + Phosphate | cytosol | 2.7.7 | - | -
Acidphosphatase | 2 H2O + Thiamine diphosphate ⇌ H+ + 2 Phosphate + Thiamin | cytosol | 3.1.3.2 | - | -
MoaD sulfuration (nadh, assumed) | IscS with bound sulfur + MoaD Protein with bound AMP + NADH ⇌ AMP + IscS sulfur acceptor protein + MoaD Protein with thiocarboxylate + NAD+ | cytosol | - | - | -
Molybdopterin synthase | Cyclic pyranopterin monophosphate + Cu2+ + 2 MoaD Protein with thiocarboxylate ⇌ 5 H+ + 2 MoaD Protein with carboxylate + Molybdopterin | cytosol | - | - | -
Molybdopterin synthase sulfurylase | ATP + H+ + MoaD Protein with carboxylate ⇌ MoaD Protein with bound AMP + Diphosphate | cytosol | - | - | -
Molybdopterin adenylyltransferase | ATP + H+ + Molybdopterin ⇌ Adenylated molybdopterin + Diphosphate | cytosol | 2.7.7.75 | - | -
Bis-molybdenum cofactor synthase | Molybdenum cofactor + Adenylated molybdopterin ⇌ AMP + Bis-molybdenum cofactor + Cu2+ | cytosol | - | - | -
Bis-molybdopterin guanine dinucleotide synthase (single GDP) | Bis-molybdenum cofactor + GTP + H+ ⇌ Bis-molybdopterin mono-guanine dinucleotide + Diphosphate | cytosol | - | - | -
Bis-molybdopterin guanine dinucleotide synthase | Bis-molybdopterin mono-guanine dinucleotide + GTP + H+ ⇌ Bis-molybdopterin guanine dinucleotide + Diphosphate | cytosol | - | - | -
Tungsten bispterin cofactor synthase | Adenylated molybdopterin + Tungsten binding cofactor ⇌ AMP + Tungsten bispterin cofactor + Cu2+ | cytosol | - | - | -
Tungsten bispterin guanine dinucleotide synthase (single GDP) | Tungsten bispterin cofactor + GTP + H+ ⇌ Tungsten bispterin cofactor mono-guanine dinucleotide + Diphosphate | cytosol | - | - | -
Tungsten bispterin guanine dinucleotide synthase | Tungsten bispterin cofactor mono-guanine dinucleotide + GTP + H+ ⇌ Tungsten bispterin cofactor guanine dinucleotide + Diphosphate | cytosol | - | - | -
Molybdenum cofactor synthase | 2 H+ + Molybdate + Adenylated molybdopterin ⇌ AMP + Cu2+ + H2O + Molybdenum cofactor | cytosol | - | - | -
Tungsten pterin cofactor synthase | 2 H+ + Adenylated molybdopterin + Tungstate ⇌ AMP + Cu2+ + H2O + Tungsten binding cofactor | cytosol | - | - | -
Molybdopterin cytidine dinucleotide synthase | CTP + H+ + Molybdenum cofactor ⇌ Molybdopterin cytosine dinucleotide + Diphosphate | cytosol | - | - | -
Molybdopterin guanine dinucleotide synthase | GTP + H+ + Molybdenum cofactor ⇌ Molybdopterin guanine dinucleotide + Diphosphate | cytosol | - | - | -
SUF [2Fe-2S] regeneration | [2Fe-1S] desulfurated iron-sulfur cluster + ATP + H2O + SufBCD scaffold complex + SufSE with bound sulfur ⇌ ADP + 5 H+ + Phosphate + SufBCD with bound [2Fe-2S] cluster + SufSE sulfur acceptor complex | cytosol | - | - | -
SUF [2Fe-2S] Synthesis | ATP + FADH2 + 2 Fe2+ + H2O + SufBCD scaffold complex + 2 SufSE with bound sulfur ⇌ ADP + FAD + 7 H+ + Phosphate + SufBCD with bound [2Fe-2S] cluster + 2 SufSE sulfur acceptor complex | cytosol | - | - | -
SUF [2Fe-2S] Synthesis II | ATP + FADH2 + 2 Fe2+ + H2O + SufBCD with bound [2Fe-2S] cluster + 2 SufSE with bound sulfur ⇌ ADP + FAD + 7 H+ + Phosphate + SufBCD with two bound [2Fe-2S] clusters + 2 SufSE sulfur acceptor complex | cytosol | - | - | -
SUF [4Fe-4S] Reduction | FADH2 + 2 H+ + SufBCD with two bound [2Fe-2S] clusters ⇌ FAD + SufBCD with bound [4Fe-4S] cluster | cytosol | - | - | -
SUF [4Fe-4S] Transfer | 4 H+ + SufBCD with bound [4Fe-4S] cluster ⇌ [4Fe-4S] iron-sulfur cluster + SufBCD scaffold complex | cytosol | - | - | -
Iron-sulfur cluster damage (peroxide, spontaneous) | 2 [4Fe-4S] iron-sulfur cluster + 2 H+ + Hydrogen peroxide ⇌ 2 [3Fe-4S] damaged iron-sulfur cluster + 2 Fe3+ + 2 H2O | cytosol | - | - | -
Iron-sulfur cluster damage (nitrous oxide, spontaneous) | 2 [4Fe-4S] iron-sulfur cluster + 2 H+ + 2 Nitric oxide ⇌ 2 [3Fe-4S] damaged iron-sulfur cluster + 2 Fe3+ + H2O + Nitrous oxide | cytosol | - | - | -
Iron-sulfur cluster repair | [3Fe-4S] damaged iron-sulfur cluster + Fe2+ ⇌ [4Fe-4S] iron-sulfur cluster | cytosol | - | - | -
ISC [4Fe-4S] Transfer | 4 H+ + IscU with bound [4Fe-4S] cluster ⇌ [4Fe-4S] iron-sulfur cluster + IscU scaffold protein | cytosol | - | - | -
ISC [2Fe-2S] Transfer | 4 H+ + IscU with bound [2Fe-2S] cluster ⇌ [2Fe-2S] iron-sulfur cluster + IscU scaffold protein | cytosol | - | - | -
SUF [2Fe-2S] Transfer | 4 H+ + SufBCD with bound [2Fe-2S] cluster ⇌ [2Fe-2S] iron-sulfur cluster + SufBCD scaffold complex | cytosol | - | - | -
Fe(III) reduction | FADH2 + 2 Fe3+ ⇌ FAD + 2 Fe2+ + 2 H+ | cytosol | - | - | -
Ferrochelatase | Fe2+ + Protoporphyrin ⇌ 2 H+ + Protoheme | cytosol | 4.99.1.1 | - | -
FCLT2 | Protoporphyrin + Iron(II) mycobactin T ⇌ 2 H+ + Protoheme + Mycobactin T | cytosol | - | - | -
ISC [4Fe-4S] Reduction | FADH2 + 2 H+ + IscU with two bound [2Fe-2S] clusters ⇌ FAD + IscU with bound [4Fe-4S] cluster | cytosol | - | - | -
Biotin sulfoxide reductase | D-biotin d-sulfoxide + H+ + NADH ⇌ Biotin + H2O + NAD+ | cytosol | - | - | -
Biotin sulfoxide reductase | D-biotin d-sulfoxide + H+ + NADPH ⇌ Biotin + H2O + NADP+ | cytosol | 1.-.-.- | - | -
Biotin synthase | Dethiobiotin + 2 Sulfur ⇌ Biotin + Hydrogen sulfide | cytosol | 2.8.1.6 | - | -
Biotin synthase | S-Adenosyl-L-methionine + Dethiobiotin + Sulfur ⇌ Biotin + 5'-Deoxyadenosine + H+ + L-Methionine | cytosol | 2.8.1.6 | - | -
Oxygen Independent coproporphyrinogen-III oxidase | 2 S-Adenosyl-L-methionine + Coproporphyrinogen III ⇌ 2 CO2 + 2 5'-Deoxyadenosine + 2 L-Methionine + Protoporphyrinogen IX | cytosol | 1.3.99.22 | - | -
Tyrosine lyase | S-Adenosyl-L-methionine + NADPH + L-Tyrosine ⇌ P-Cresol + 5'-Deoxyadenosine + Dehydroglycine + H+ + L-Methionine + NADP+ | cytosol | 4.1.99.19 | - | -
Coproporphyrinogen oxidase (O2 required) | Coproporphyrinogen III + 2 H+ + O2 ⇌ 2 CO2 + 2 H2O + Protoporphyrinogen IX | cytosol | 1.3.3.3 | - | -
Protoporphyrinogen oxidase (aerobic) | 1.5 O2 + Protoporphyrinogen IX ⇌ 3 H2O + Protoporphyrin | cytosol | 1.3.3.4 | - | -
Protoporphyrinogen oxidase (anaerobic) | 3 Fumarate + Protoporphyrinogen IX ⇌ Protoporphyrin + 3 Succinate | cytosol | 1.3.3.4 | - | -
L-aspartate oxidase | L-Aspartate + Fumarate ⇌ H+ + Iminoaspartate + Succinate | cytosol | 1.5.99 | - | -
L-aspartate oxidase | L-Aspartate + Ubiquinone-8 ⇌ H+ + Iminoaspartate + Ubiquinol-8 | cytosol | - | - | -
L-aspartate oxidase | L-Aspartate + Ubiquinone-8 ⇌ Iminoaspartate + Ubiquinol-8 | cytosol | - | - | -
L-aspartate oxidase | L-Aspartate + Menaquinone 8 ⇌ H+ + Iminoaspartate + Menaquinol 8 | cytosol | - | - | -
L-aspartate oxidase | L-Aspartate + Menaquinone 8 ⇌ Iminoaspartate + Menaquinol 8 | cytosol | - | - | -
L-aspartate oxidase | L-Aspartate + Fumarate ⇌ Iminoaspartate + Succinate | cytosol | 1.5.99 | - | -
L-aspartate oxidase | L-Aspartate + O2 ⇌ H+ + Hydrogen peroxide + Iminoaspartate | cytosol | 1.4.3.16 | - | -
L-aspartate oxidase | L-Aspartate + O2 ⇌ Hydrogen peroxide + Iminoaspartate | cytosol | 1.4.3.16 | - | -
Quinolinate synthase | Dihydroxyacetone phosphate + Iminoaspartate ⇌ 2 H2O + Phosphate + Quinolinate | cytosol | 2.5.1.72 | - | -
Nicotinate-nucleotide diphosphorylase (carboxylating) | 2 H+ + 5-Phospho-alpha-D-ribose 1-diphosphate + Quinolinate ⇌ CO2 + Nicotinate D-ribonucleotide + Diphosphate | cytosol | 2.4.2.19 | - | -
Nicotinic acid mononucleotide pyrophosphorylase | ATP + H2O + Nicotinate + 5-Phospho-alpha-D-ribose 1-diphosphate ⇌ ADP + Nicotinate D-ribonucleotide + Phosphate + Diphosphate | cytosol | 6.3.4.21 | - | -
Nicotinamide-nucleotide amidase | H2O + NMN ⇌ Ammonium + Nicotinate D-ribonucleotide | cytosol | 3.5.1.42 | - | -
Nicotinate-nucleotide dimethylbenzimidazole phosphoribosyltransferase | 5,6-Dimethylbenzimidazole + Nicotinate D-ribonucleotide ⇌ N1-(5-Phospho-alpha-D-ribosyl)-5,6-dimethylbenzimidazole + H+ + Nicotinate | cytosol | 2.4.2.21 | - | -
Alpha-ribazole 5-phosphate phosphatase | N1-(5-Phospho-alpha-D-ribosyl)-5,6-dimethylbenzimidazole + H2O ⇌ Phosphate + N1-(alpha-D-ribosyl)-5,6-dimethylbenzimidazole | cytosol | 3.1.3.73 | - | -
Nicotinamidase | H2O + Nicotinamide ⇌ Nicotinate + Ammonium | cytosol | 3.5.1.19 | - | -
QULNS | Dihydroxyacetone phosphate + Iminoaspartate ⇌ H+ + 2 H2O + Phosphate + Quinolinate | cytosol | 2.5.1.72 | - | -
Lipoyl-adenylate protein ligase | Lipoyl-AMP ⇌ AMP + Lipoate (protein bound) | cytosol | - | - | -
Octanoate non-lipoylated apo domain ligase | ATP + H+ + Octanoate (n-C8:0) ⇌ AMP + Octanoate (protein bound) + Diphosphate | cytosol | - | - | -
3-Oxo-pimeloyl-[ACP] methyl ester reductase | H+ + NADPH + 3-Oxo-pimeloyl-[acyl-carrier protein] methyl ester ⇌ 3-Hydroxypimeloyl-[acyl-carrier protein] methyl ester + NADP+ | cytosol | - | - | -
3-Oxo-pimeloyl-[ACP] methyl ester dehydratase | 3-Hydroxypimeloyl-[acyl-carrier protein] methyl ester ⇌ Enoylpimeloyl-[acyl-carrier protein] methyl ester + H2O | cytosol | 4.2.1.59 | - | -
Enoylpimeloyl-[ACP] methyl ester reductase | Enoylpimeloyl-[acyl-carrier protein] methyl ester + H+ + NADPH ⇌ NADP+ + Pimeloyl-[acyl-carrier protein] methyl ester | cytosol | 1.3.1.10 | - | -
Pimeloyl-[ACP] methyl ester esterase | H2O + Pimeloyl-[acyl-carrier protein] methyl ester ⇌ Methanol + Pimeloyl-[acyl-carrier protein] | cytosol | 3.1.1.85 | - | -
Cobalt precorrin 8x isomerase | Cobalt-precorrin-8x ⇌ Cobyrinate | cytosol | 5.4.99.60 | - | -
Cobyrinate amidation | 2 ATP + 2 L-Glutamine + 2 H2O + Cobyrinate ⇌ 2 ADP + 2 L-Glutamate + 2 H+ + 2 Phosphate + Cob-II-yrinate-a-c-diamide | cytosol | - | - | -
Cob II yrinate a c diamide reductase | Reduced FMN + 2 Cob-II-yrinate-a-c-diamide ⇌ FMN + 2 H+ + 2 Cob-I-yrinate-a-c-diamide | cytosol | - | - | -
Cob(II)yrinic acid a,c-diamide reductase (fmn-dependent) | Reduced FMN + 2 Cob(II)yrinate a,c diamide ⇌ FMN + 2 H+ + 2 Cob(I)yrinate a,c diamide | cytosol | 1.16.8.1 | - | -
FMN adenylyltransferase | ATP + FMN + H+ ⇌ FAD + Diphosphate | cytosol | 2.7.7.2 | - | -
FMN reductase | FMN + H+ + NADH ⇌ Reduced FMN + NAD+ | cytosol | 1.5.1.42 | - | -
FMN reductase | FMN + H+ + NADPH ⇌ Reduced FMN + NADP+ | cytosol | 1.5.1.39 | - | -
Riboflavin kinase | ATP + Riboflavin ⇌ ADP + FMN + H+ | cytosol | 2.7.1.26 | - | -
4-amino-4-deoxychorismate synthase | Chorismate + L-Glutamine ⇌ 4-amino-4-deoxychorismate + L-Glutamate | cytosol | 2.6.1.85 | - | -
Adenosylcobyric acid synthase (glutamine-hydrolysing) | 4 ATP + 4 L-Glutamine + 4 H2O + Adenosyl cobyrinate diamide ⇌ 4 ADP + 4 L-Glutamate + 4 H+ + 4 Phosphate + Adenosyl-cobyric acid | cytosol | 6.3.5.10 | - | -
Gamma-glutamylcysteine synthetase | ATP + L-Cysteine + L-Glutamate ⇌ ADP + Gamma-L-Glutamyl-L-cysteine + H+ + Phosphate | cytosol | 6.3.2.2 | - | -
Glutathione synthetase | ATP + Gamma-L-Glutamyl-L-cysteine + Glycine ⇌ ADP + Reduced glutathione + H+ + Phosphate | cytosol | 6.3.2.3 | - | -
Formaldehyde glutathione ligase (spontaneous) | Formaldehyde + Reduced glutathione ⇌ Hydroxymethylglutathione | cytosol | 4.4.1.22 | - | -
Formaldehyde dehydrogenase | Hydroxymethylglutathione + NAD+ ⇌ S-Formylglutathione + H+ + NADH | cytosol | 1.1.1, 1.1.1.284 | - | -
S-Formylglutathione hydralase | S-Formylglutathione + H2O ⇌ Formate + Reduced glutathione + H+ | cytosol | 3.1.2.12 | - | -
4-amino-2-methyl-5-phosphomethylpyrimidine synthetase | 5-amino-1-(5-phospho-D-ribosyl)imidazole + H2O ⇌ 4-Amino-2-methyl-5-phosphomethylpyrimidine + 2 Formate + 4 H+ | cytosol | - | - | -
2-Methyl-4-amino-5-hydroxymethylpyrimidine diphosphatase | 2-Methyl-4-amino-5-hydroxymethylpyrimidine diphosphate + H2O ⇌ 4-Amino-2-methyl-5-phosphomethylpyrimidine + H+ + Phosphate | cytosol | - | - | -
4-amino-2-methyl-5-phosphomethylpyrimidine synthetase | 5-amino-1-(5-phospho-D-ribosyl)imidazole + H2O + NAD+ ⇌ 4-Amino-2-methyl-5-phosphomethylpyrimidine + 2 Formate + 3 H+ + NADH | cytosol | - | - | -
Hydroxymethylpyrimidine kinase (ATP) | 4-Amino-5-hydroxymethyl-2-methylpyrimidine + ATP ⇌ 4-Amino-2-methyl-5-phosphomethylpyrimidine + ADP + H+ | cytosol | 2.7.1.49 | - | -
Phosphomethylpyrimidine kinase | 4-Amino-2-methyl-5-phosphomethylpyrimidine + ATP ⇌ 2-Methyl-4-amino-5-hydroxymethylpyrimidine diphosphate + ADP | cytosol | 2.7.4.7 | - | -
3,4-Dihydroxy-2-butanone-4-phosphate synthase | D-Ribulose 5-phosphate ⇌ 3,4-dihydroxy-2-butanone 4-phosphate + Formate + H+ | cytosol | 4.1.99.12 | - | -
Riboflavin synthase | 4-(1-D-Ribitylamino)-5-aminouracil + 3,4-dihydroxy-2-butanone 4-phosphate ⇌ 6,7-Dimethyl-8-(1-D-ribityl)lumazine + 2 H2O + Phosphate | cytosol | 2.5.1.78 | - | -
Riboflavin synthase | 2 6,7-Dimethyl-8-(1-D-ribityl)lumazine ⇌ 4-(1-D-Ribitylamino)-5-aminouracil + Riboflavin | cytosol | 2.5.1.9 | - | -
Pyrimidine phosphatase | 5-Amino-6-(5'-phosphoribitylamino)uracil + H2O ⇌ 4-(1-D-Ribitylamino)-5-aminouracil + Phosphate | cytosol | 3.1.3.- | - | -
DMB synthase | Riboflavin ⇌ 5,6-Dimethylbenzimidazole | cytosol | - | - | -
Flavin reductase | H+ + NADPH + Riboflavin ⇌ NADP+ + Reduced riboflavin | cytosol | 1.5.1.41 | - | -
Flavin reductase (NAD) | H+ + NADH + Riboflavin ⇌ NAD+ + Reduced riboflavin | cytosol | 1.5.1.41 | - | -
GTP cyclohydrolase I | GTP + H2O ⇌ 2-Amino-4-hydroxy-6-(erythro-1,2,3-trihydroxypropyl)dihydropteridine triphosphate + Formate + H+ | cytosol | 3.5.4.16 | - | -
Dihydroneopterin triphosphate 2'-epimerase | 2-Amino-4-hydroxy-6-(erythro-1,2,3-trihydroxypropyl)dihydropteridine triphosphate ⇌ Dihydromonapterin-triphosphate | cytosol | 5.1.99. | - | -
Dihydroneopterin triphosphate pyrophosphatase | 2-Amino-4-hydroxy-6-(erythro-1,2,3-trihydroxypropyl)dihydropteridine triphosphate + H2O ⇌ Dihydroneopterin monophosphate + H+ + Diphosphate | cytosol | 3.6.1.67 | - | -
Dihydroneopterin monophosphate dephosphorylase | Dihydroneopterin monophosphate + H2O ⇌ Dihydroneopterin + Phosphate | cytosol | 3.6.1.- | - | -
Dihydroneopterin aldolase reversible | Dihydroneopterin ⇌ 6-hydroxymethyl dihydropterin + Glycolaldehyde | cytosol | 4.1.2.25 | - | -
6-hydroxymethyl-dihydropterin pyrophosphokinase | 6-hydroxymethyl dihydropterin + ATP ⇌ 6-hydroxymethyl-dihydropterin pyrophosphate + AMP + H+ | cytosol | 2.7.6.3 | - | -
Dihydroneopterin epimerase | Dihydroneopterin ⇌ Dihydromonapterin | cytosol | - | - | -
Dihydromonapterin reductase | Dihydromonapterin + H+ + NADPH ⇌ NADP+ + Tetrahydromonapterin | cytosol | - | - | -
GTPCI | GTP + H2O ⇌ 2-Amino-4-hydroxy-6-(erythro-1,2,3-trihydroxypropyl)dihydropteridine triphosphate + Formate | cytosol | 3.5.4.16 | - | -
GTP cyclohydrolase II (25drapp) | GTP + 3 H2O ⇌ 2,5-Diamino-6-(ribosylamino)-4-(3H)-pyrimidinone 5'-phosphate + Formate + 2 H+ + Diphosphate | cytosol | 3.5.4.25 | - | -
Diaminohydroxyphosphoribosylaminopryrimidine deaminase (25drapp) | 2,5-Diamino-6-(ribosylamino)-4-(3H)-pyrimidinone 5'-phosphate + H+ + H2O ⇌ 5-Amino-6-(5'-phosphoribosylamino)uracil + Ammonium | cytosol | 3.5.4.26 | - | -
5-amino-6-(5-phosphoribosylamino)uracil reductase | 5-Amino-6-(5'-phosphoribosylamino)uracil + H+ + NADPH ⇌ 5-Amino-6-(5'-phosphoribitylamino)uracil + NADP+ | cytosol | 1.1.1.193 | - | -
Glutathione oxidoreductase | Oxidized glutathione + H+ + NADPH ⇌ 2 Reduced glutathione + NADP+ | cytosol | 1.8.1.7 | - | -
Glutamyl-tRNA synthetase | ATP + L-Glutamate + TRNA (Glu) ⇌ AMP + L-Glutamyl-tRNA(Glu) + Diphosphate | cytosol | 6.1.1.24 | - | -
Glutamyl-tRNA reductase | L-Glutamyl-tRNA(Glu) + H+ + NADPH ⇌ L-Glutamate 1-semialdehyde + NADP+ + TRNA (Glu) | cytosol | 1.2.1.70 | - | -
Glutamate-1-semialdehyde aminotransferase | L-Glutamate 1-semialdehyde ⇌ 5-Amino-4-oxopentanoate | cytosol | 5.4.3.8 | - | -
Porphobilinogen synthase | 2 5-Amino-4-oxopentanoate ⇌ H+ + 2 H2O + Porphobilinogen | cytosol | 4.2.1.24 | - | -
Hydroxymethylbilane synthase | H2O + 4 Porphobilinogen ⇌ Hydroxymethylbilane + 4 Ammonium | cytosol | 4.3.1.8 | - | -
Uroporphyrinogen-III synthase | Hydroxymethylbilane ⇌ H2O + Uroporphyrinogen III | cytosol | 4.2.1.75 | - | -
Uroporphyrinogen decarboxylase (uroporphyrinogen III) | 4 H+ + Uroporphyrinogen III ⇌ 4 CO2 + Coproporphyrinogen III | cytosol | 4.1.1.37 | - | -
O-Phospho-4-hydroxy-L-threonine:2-oxoglutarate aminotransferase | L-Glutamate + 2-Oxo-3-hydroxy-4-phosphobutanoate ⇌ 2-Oxoglutarate + O-Phospho-4-hydroxy-L-threonine | cytosol | 2.6.1.52 | - | -
2-succinyl-5-enolpyruvyl-6-hydroxy-3-cyclohexene-1-carboxylate synthase | 2-Oxoglutarate + H+ + Isochorismate ⇌ 2-succinyl-5-enolpyruvyl-6-hydroxy-3-cyclohexene-1-carboxylate + CO2 | cytosol | 2.2.1.9 | - | -
4-Hydroxy-L-threonine kinase | 4-Hydroxy-L-threonine + ATP ⇌ ADP + H+ + O-Phospho-4-hydroxy-L-threonine | cytosol | 2.7.1 | - | -
4-Hydroxy-L-threonine synthase | H2O + O-Phospho-4-hydroxy-L-threonine ⇌ 4-Hydroxy-L-threonine + Phosphate | cytosol | 4.2.3.1 | - | -
Precorrin-6A reductase | H+ + NADPH + Cobalt-precorrin 6 ⇌ NADP+ + Cobalt-dihydro-precorrin 6 | cytosol | 1.3.1.54 | - | -
7-deaza-7-carboxyguanine synthase | 6-carboxy-5,6,7,8-tetrahydropterin + H+ ⇌ 7-deaza-7-carboxyguanine + Ammonium | cytosol | 4.3.99.3 | - | -
7-cyano-7-carbaguanine synthase | ATP + 7-deaza-7-carboxyguanine + Ammonium ⇌ ADP + H+ + H2O + Phosphate + 7-cyano-7-carbaguanine | cytosol | 6.3.4.20 | - | -
7-cyano-7-deazaguanine reductase | 3 H+ + 2 NADPH + 7-cyano-7-carbaguanine ⇌ 2 NADP+ + 7-aminomethyl-7-deazaguanine | cytosol | 1.7.1.13 | - | -
1 amino 2 propanol kinase | ATP + R-1-Amino-2-propanol ⇌ ADP + D-1-Aminopropan-2-ol O-phosphate | cytosol | - | - | -
L threonine phosphate decarboxylase | H+ + L-Threonine O-3-phosphate ⇌ CO2 + D-1-Aminopropan-2-ol O-phosphate | cytosol | 4.1.1.81 | - | -
Aspartate 1-decarboxylase | L-Aspartate + H+ ⇌ Beta-Alanine + CO2 | cytosol | 4.1.1.15 | - | -
6-carboxyhexanoate-CoA ligase | ATP + CoA + Pimelate ⇌ AMP + Diphosphate + Pimeloyl-CoA | cytosol | 6.2.1.14 | - | -
Cyclic pyranopterin monophosphate synthase | GTP + H2O ⇌ Cyclic pyranopterin monophosphate + Diphosphate | cytosol | 4.1.99.18 | - | -
Erythrose 4-phosphate dehydrogenase | D-Erythrose 4-phosphate + H2O + NAD+ ⇌ 4-Phospho-D-erythronate + 2 H+ + NADH | cytosol | 1.2.1.72 | - | -
Erythronate 4-phosphate (4per) dehydrogenase | 4-Phospho-D-erythronate + NAD+ ⇌ H+ + NADH + 2-Oxo-3-hydroxy-4-phosphobutanoate | cytosol | 1.1.1.290 | - | -
FAD reductase | FAD + H+ + NADH ⇌ FADH2 + NAD+ | cytosol | 1.5.1.45 | - | -
FAD reductase | FAD + H+ + NADPH ⇌ FADH2 + NADP+ | cytosol | 1.5.1.45 | - | -
GDP diphosphokinase | ATP + GDP ⇌ AMP + H+ + Guanosine 3',5'-bis(diphosphate) | cytosol | 2.7.6.5 | - | -
Guanosine-5'-triphosphate,3'-diphosphate diphosphatase | Guanosine 3'-diphosphate 5'-triphosphate + H2O ⇌ H+ + Phosphate + Guanosine 3',5'-bis(diphosphate) | cytosol | 3.6.1.40 | - | -
Guanosine-3',5'-bis(diphosphate) 3'-diphosphatase | H2O + Guanosine 3',5'-bis(diphosphate) ⇌ GDP + Diphosphate | cytosol | 3.1.7.2 | - | -
Glutathione hydralase (periplasmic) | Reduced glutathione + H2O ⇌ Cys-Gly + L-Glutamate | periplasm | 3.4.19, 3.4.19.13 | - | -
GTP diphosphokinase | ATP + GTP ⇌ AMP + Guanosine 3'-diphosphate 5'-triphosphate + H+ | cytosol | 2.7.6.5 | - | -
Guanosine 3'-diphosphate 5'-triphosphate 3'-diphosphatase | Guanosine 3'-diphosphate 5'-triphosphate + H2O ⇌ GTP + Diphosphate | cytosol | 3.1.7.2 | - | -
Isochorismate synthase | Chorismate ⇌ Isochorismate | cytosol | 5.4.4.2 | - | -
Lipoate-ATP adenylate transferase | ATP + Lipoate ⇌ Lipoyl-AMP + Diphosphate | cytosol | 2.7.7.63 | - | -
L threonine kinase | ATP + L-Threonine ⇌ ADP + H+ + L-Threonine O-3-phosphate | cytosol | 2.7.1.177 | - | -
NAD diphosphatase | H2O + NAD+ ⇌ AMP + 2 H+ + NMN | cytosol | 3.6.1.9 | - | -
Nicotinamide-nucleotide adenylyltransferase | ATP + H+ + NMN ⇌ NAD+ + Diphosphate | cytosol | 2.7.7.18 | - | -
NMN nucleosidase | H2O + NMN ⇌ H+ + Nicotinamide + Alpha-D-Ribose 5-phosphate | cytosol | 3.2.2.14 | - | -
NAD nucleosidase | H2O + NAD+ ⇌ ADPribose + H+ + Nicotinamide | cytosol | 3.5.1.- | - | -
Ribosylnicotinamide kinase | ATP + N Ribosylnicotinamide C11H15N2O5 ⇌ ADP + H+ + NMN | cytosol | 2.7.1.22 | - | -
NAD diphosphatase (extracellular) | H2O + NAD+ ⇌ AMP + 2 H+ + NMN | extracellular space | 3.6.1.9 | - | -
Nmn hydrolysis | H2O + NMN ⇌ Phosphate + N Ribosylnicotinamide C11H15N2O5 | extracellular space | 3.1.3.5 | - | -
NAD kinase | ATP + NAD+ ⇌ ADP + H+ + NADP+ | cytosol | 2.7.1.23 | - | -
NADP phosphatase | H2O + NADP+ ⇌ NAD+ + Phosphate | cytosol | 3.1.3.- | - | -
NAD synthase (nh3) | ATP + Deamino-NAD+ + Ammonium ⇌ AMP + H+ + NAD+ + Diphosphate | cytosol | 6.3.1.5 | - | -
PNCDC | H+ + N-Pantothenoylcysteine ⇌ CO2 + Pantetheine | cytosol | 4.1.1.30 | - | -